One subsystem of Sphingomonas sp. Leaf257 (dtriadis/ModelSEEDpy), a genome-scale metabolic model of Sphingomonas sp. Leaf257: 14 reactions and 10 genes.
The model file names no subsystems; reactions are grouped by the subsystem or pathway that their identifiers have in BiGG, VMH, KEGG or MetaCyc, so a group may be only a fragment of its pathway.

1. (R)-2,3-Dihydroxy-3-methylpentanoate:NADP+ oxidoreductase (isomerizing), EC 1.1.1.86
   NADP + 2,3-Dihydroxy-3-methylvalerate <-> NADPH + H+ + (R)-3-Hydroxy-3-methyl-2-oxopentanoate  (cytosol)
   Genes: ASF14_RS08655

2. (S)-2-Aceto-2-hydroxybutanoate:NADP+ oxidoreductase (isomerizing), EC 1.1.1.86, 5.4.99.3
   2-Aceto-2-hydroxybutanoate <-> (R)-3-Hydroxy-3-methyl-2-oxopentanoate  (cytosol)
   Genes: ASF14_RS08655

3. 3-Isopropylmalate hydro-lyase, EC 4.2.1.33
   3-Isopropylmalate <-> H2O + 2-Isopropylmaleate  (cytosol)
   Genes: ASF14_RS19710 and ASF14_RS19705

4. 2-Isopropylmalate hydro-lyase, EC 4.2.1.33
   2-Isopropylmalate <-> H2O + 2-Isopropylmaleate  (cytosol)
   Genes: ASF14_RS19710 or ASF14_RS19705

5. 3-Isopropylmalate:NAD+ oxidoreductase, EC 1.1.1.85
   NAD + 3-Isopropylmalate <-> NADH + H+ + 2-isopropyl-3-oxosuccinate  (cytosol)
   Genes: ASF14_RS03575

6. 2-Oxo-4-methyl-3-carboxypentanoate decarboxylation
   H+ + 2-isopropyl-3-oxosuccinate -> CO2 + 4MOP  (cytosol)

7. L-Isoleucine:NAD+ oxidoreductase(deaminating), EC 1.4.1.9
   H2O + NAD + L-Isoleucine <-> NADH + NH3 + H+ + 3MOP  (cytosol)
   Genes: ASF14_RS00720 or ASF14_RS15335

8. (R)-2,3-Dihydroxy-3-methylpentanoate hydro-lyase, EC 4.2.1.9
   2,3-Dihydroxy-3-methylvalerate -> H2O + 3MOP  (cytosol)
   Genes: ASF14_RS11050

9. (2R,3S)-3-methylmalate:NAD+ oxidoreductase, EC 1.1.1.85
   NADH + CO2 + 2-Oxobutyrate <-> NAD + D-erythro-3-Methylmalate  (cytosol)
   Genes: ASF14_RS03575

10. (R)-2,3-Dihydroxy-3-methylbutanoate:NADP+ oxidoreductase (isomerizing), EC 1.1.1.86
   NADP + 2,3-Dihydroxy-isovalerate <-> NADPH + H+ + 2-Oxo-3-hydroxyisovalerate  (cytosol)
   Genes: ASF14_RS08655

11. pyruvate:2-oxobutanoate acetaldehydetransferase (decarboxylating), EC 2.2.1.6
   Pyruvate + H+ + 2-Oxobutyrate -> CO2 + 2-Aceto-2-hydroxybutanoate  (cytosol)
   Genes: ASF14_RS08645 and ASF14_RS08650

12. pyruvate:pyruvate acetaldehydetransferase (decarboxylating), EC 2.2.1.6, 4.1.3.18
   2 Pyruvate + H+ -> CO2 + (2S)-2-hydroxy-2-methyl-3-oxobutanoate  (cytosol)
   Genes: ASF14_RS08645 and ASF14_RS08650

13. (R)-2,3-Dihydroxy-3-methylbutanoate hydro-lyase, EC 4.2.1.9
   (2R)-2,3-dihydroxy-3-methylbutanoate -> H2O + 3-Methyl-2-oxobutanoate  (cytosol)
   Genes: ASF14_RS11050

14. acetyl-CoA:3-methyl-2-oxobutanoate C-acetyltransferase (thioester-hydrolysing, carboxymethyl-forming), EC 2.3.3.13, 4.1.3.12
   H2O + Acetyl-CoA + 3-Methyl-2-oxobutanoate -> CoA + H+ + 2-Isopropylmalate  (cytosol)
   Genes: ASF14_RS08670

Subsystem: Valine, leucine and isoleucine biosynthesis